One subsystem of bc1002 (lanl/metconsin), a genome-scale metabolic model of an organism or community that the file does not name: 3 reactions.
The model file names no subsystems; reactions are grouped by the subsystem or pathway that their identifiers have in BiGG, VMH, KEGG or MetaCyc, so a group may be only a fragment of its pathway.

1. Undecaprenyl-diphosphate phosphohydrolase, EC 3.6.1.27
   H2O + Bactoprenyl diphosphate → Phosphate + 2 H+ + Undecaprenylphosphate  (cytosol)
   Rhea 28095, 28097; KEGG R05627; MetaNetX MNXR134586, MNXR109723

2. UDP-N-acetylmuramoyl-L-alanyl-gamma-D-glutamyl-meso-2,6-diaminopimeloyl-D-alanyl-D-alanine:undecaprenyl-phosphate phospho-N-acetylmuramoyl-pentapeptide-transferase, EC 2.7.8.13
   UDP-N-acetylmuramoyl-L-alanyl-D-glutamyl-6-carboxy-L-lysyl-D-alanyl- D-alanine + Undecaprenylphosphate → UMP + Undecaprenyl-diphospho-N-acetylmuramoyl-L-alanyl-D-glutamyl-meso-2-6-diaminopimeloyl-D-alanyl-D-alanine  (cytosol)
   Rhea 28387, 28389; KEGG R05630; MetaNetX MNXR142080, MNXR139385

3. UDP-N-acetyl-D-glucosamine:undecaprenyl-diphospho-N-acetylmuramoyl-L-alanyl-gamma-D-glutamyl-meso-2,6-diaminopimeloyl-D-alanyl-D-alanine 4-beta-N-acetylglucosaminlytransferase, EC 2.4.1.227
   UDP-N-acetylglucosamine + Undecaprenyl-diphospho-N-acetylmuramoyl-L-alanyl-D-glutamyl-meso-2-6-diaminopimeloyl-D-alanyl-D-alanine → Undecaprenyl-diphospho-N-acetylmuramoyl--N-acetylglucosamine-L-ala-D-glu-meso-2-6-diaminopimeloyl-D-ala-D-ala + UDP  (cytosol)
   Rhea 31230; KEGG R05032; MetaNetX MNXR105037, MNXR139325

Subsystem: Peptidoglycan biosynthesis